Cardiolipin Biosynthesis CL(15:0/20:1(11Z)/20:1(11Z)/20:4(8Z,11Z,14Z,17Z)) (SMP0098191, PW099214)

Organism: Drosophila melanogaster
Category: Metabolite Pathway / Metabolic

Summary:
Cardiolipin (CL) is an important component of the inner mitochondrial membrane where it constitutes about 20% of the total lipid composition. It is essential for the optimal function of numerous enzymes that are involved in mitochondrial energy metabolism (Wikipedia). Cardiolipin biosynthesis occurs mainly in the mitochondria, but there also exists an alternative synthesis route for CDP-diacylglycerol that takes place in the endoplasmic reticulum. This second route may supplement this pathway. All membrane-localized enzymes are coloured dark green in the image. First, dihydroxyacetone phosphate (or glycerone phosphate) from glycolysis is used by the cytosolic enzyme glycerol-3-phosphate dehydrogenase [NAD(+)] to synthesize sn-glycerol 3-phosphate. Second, the mitochondrial outer membrane enzyme glycerol-3-phosphate acyltransferase esterifies an acyl-group to the sn-1 position of sn-glycerol 3-phosphate to form 1-acyl-sn-glycerol 3-phosphate (lysophosphatidic acid or LPA). Third, the enzyme 1-acyl-sn-glycerol-3-phosphate acyltransferase converts LPA into phosphatidic acid (PA or 1,2-diacyl-sn-glycerol 3-phosphate) by esterifying an acyl-group to the sn-2 position of the glycerol backbone. PA is then transferred to the inner mitochondrial membrane to continue cardiolipin synthesis. Fourth, magnesium-dependent phosphatidate cytidylyltransferase catalyzes the conversion of PA into CDP-diacylglycerol. Fifth, CDP-diacylglycerol--glycerol-3-phosphate 3-phosphatidyltransferase synthesizes phosphatidylglycerophosphate (PGP). Sixth, phosphatidylglycerophosphatase and protein-tyrosine phosphatase dephosphorylates PGP to form phosphatidylglycerol (PG). Last, cardiolipin synthase catalyzes the synthesis of cardiolipin by transferring a phosphatidyl group from a second CDP-diacylglycerol to PG. It requires a divalent metal cation cofactor.

Reactions and transport:
1. NADH + Dihydroxyacetone phosphate + Hydrogen Ion => NAD + Glycerol 3-phosphate; catalyst: Glycerol-3-phosphate dehydrogenase [NAD(+)], cytoplasmic (Gpdh)
2. Pentadecanoyl-CoA + Glycerol 3-phosphate => Coenzyme A + LPA(15:0/0:0); catalyst: BcDNA.GH07066 (mino)
3. Gondoyl-CoA + LPA(15:0/0:0) => Coenzyme A + PA(15:0/20:1(11Z)); catalyst: 1-acyl-sn-glycerol-3-phosphate acyltransferase (Agpat1)
4. Transport: PA(15:0/20:1(11Z)) [Mitochondrial Outer Membrane] => PA(15:0/20:1(11Z)) [Mitochondrial Inner Membrane]
5. PA(15:0/20:1(11Z)) + Cytidine triphosphate => CDP-DG(15:0/20:1(11Z)) + Pyrophosphate; catalyst: Phosphatidate cytidylyltransferase (CdsA-RA); EC 2.7.7.41
6. CDP-DG(15:0/20:1(11Z)) + Glycerol 3-phosphate => Cytidine monophosphate + PGP(15:0/20:1(11Z)); catalyst: CDP-diacylglycerol--glycerol-3-phosphate 3-phosphatidyltransferase (PL D); EC 2.7.8.5
7. Water + PGP(15:0/20:1(11Z)) => PG(15:0/20:1(11Z)) + Phosphate; catalyst: Phosphatidylglycerophosphatase and protein-tyrosine phosphatase 1 (PTPMT1)
8. CDP-DG(20:1(11Z)/20:4(8Z,11Z,14Z,17Z)) + PG(15:0/20:1(11Z)) => Cytidine monophosphate + CL(15:0/20:1(11Z)/20:1(11Z)/20:4(8Z,11Z,14Z,17Z)); catalyst: Probable cardiolipin synthase (CMP-forming) (CLS)

Linked pathways:
Glycolysis via Dihydroxyacetone phosphate

Proteins:
Phosphatidate cytidylyltransferase (CdsA-RA, B6IDT4); BcDNA.GH07066 (mino, Q9Y137); 1-acyl-sn-glycerol-3-phosphate acyltransferase (Agpat1, Q9VYJ4); Glycerol-3-phosphate dehydrogenase [NAD(+)], cytoplasmic (Gpdh, Q9VML0); CDP-diacylglycerol--glycerol-3-phosphate 3-phosphatidyltransferase (PL D, Q9VE36); Phosphatidylglycerophosphatase and protein-tyrosine phosphatase 1 (PTPMT1, Q9VCI6); Probable cardiolipin synthase (CMP-forming) (CLS, Q9VBN4)

Metabolites:
CDP-DG(15:0/20:1(11Z)); CDP-DG(20:1(11Z)/20:4(8Z,11Z,14Z,17Z)); CL(15:0/20:1(11Z)/20:1(11Z)/20:4(8Z,11Z,14Z,17Z)); Coenzyme A; Cytidine monophosphate; Cytidine triphosphate; Dihydroxyacetone phosphate; Glycerol 3-phosphate; Gondoyl-CoA; Hydrogen Ion; LPA(15:0/0:0); NAD; NADH; PA(15:0/20:1(11Z)); PG(15:0/20:1(11Z)); PGP(15:0/20:1(11Z)); Pentadecanoyl-CoA; Phosphate; Pyrophosphate; Water

References:
PMID 21676256, PMID 22409430, PMID 21985965, PMID 10731132, PMID 12537568, PMID 12537572